Valine, leucine, and isoleucine metabolism in Homo sapiens
Subsystem of Generic genome-scale metabolic model of Homo sapiens (saracardoso/Metabolic_Models), a genome-scale metabolic model of Homo sapiens. It holds 58 reactions and 74 genes.

- AKG + valine → 3-methyl-2-oxobutyrate + glutamate in the cytosol. HMR_3747 (EC 2.6.1.42), encoded by BCAT1.
- 3-methyl-2-oxobutyrate + H+ + NADH ⇌ NAD+ + 2-Hydroxy-Isovalerate in the cytosol. Formation of 2-Hydroxy-Isovalerate (EC 1.1.1.27), encoded by (LDHB and LDHA) or LDHB or LDHA or UEVLD or LDHC or LDHAL6A or LDHAL6B. PMID 1429566.
- AKG + isoleucine → 2-oxo-3-methylvalerate + glutamate in the cytosol. HMR_3777 (EC 2.6.1.42), encoded by BCAT1.
- 2-oxo-3-methylvalerate + H+ + NADH ⇌ NAD+ + 2-Hydroxy-3-Methyl-Valerate in the cytosol. Formation of 2-Hydroxy-3-Methyl-Valerate (EC 1.1.1.27), encoded by (LDHB and LDHA) or LDHB or LDHA or UEVLD or LDHC or LDHAL6A or LDHAL6B. PMID 1429566.
- 2-methyl-3-oxopropanoate + H2O + NAD+ → 2 H+ + methylmalonate + NADH in the cytosol. HMR_4797 (EC 1.2.1.3), encoded by ALDH3A2 or ALDH2 or ALDH1B1 or ALDH9A1 or ALDH7A1. PMID 10947204, 10989432, 1527093, 16683190, 8120000, 8155713, 8634152, 9787093.
- AKG + leucine → 4-methyl-2-oxopentanoate + glutamate in the cytosol. HMR_6923 (EC 2.6.1.42, 2.6.1.6), encoded by BCAT1.
- 4-methyl-2-oxopentanoate + O2 → beta-hydroxy-beta-methylbutyrate + CO2 in the cytosol. HMR_6924 (EC 1.13.11.-), encoded by ALOXE3 or ALOX12B or IDO2. PMID 11027593, 11027593, 11027593, 11027593.
- 4-methyl-2-oxopentanoate + H+ + NADH ⇌ alpha-hydroxyisocaproic acid + NAD+ in the cytosol. HMR_6925 (EC 1.1.1.-), encoded by HSD17B14 or HSD3B7 or DHRS2 or HTATIP2 or RDH10 or MDH1B or RDH12 or CBR4 or CTBP1 or RDH13 or BDH2 or HSD11B1L or SDR9C7 or SDR16C5 or HSD11B2 or SDR42E2 or SDR42E1 or WWOX or AKR1C1 or ADH5 or AKR1B10 or HSD17B11 or AKR1C4 or HSD17B8 or AKR1B15 or RDH14. PMID 6434570, 6688766.
- 2-methylglutaconic acid + CoA + H+ ⇌ 2-methylglutaconyl-CoA + H2O in the mitochondria. HMR_6927 (EC 6.4.1.4), encoded by MCCC1 and MCCC2. PMID 7059658.
- 2-methylglutaconyl-CoA + ADP + H+ + Pi ⇌ ATP + HCO3- + tiglyl-CoA in the mitochondria. HMR_6926 (EC 6.4.1.4), encoded by MCCC1 and MCCC2. PMID 7059658.
- ATP + HCO3- + propanoyl-CoA → ADP + H+ + methylmalonyl-CoA + Pi in the mitochondria. HMR_3208 (EC 6.4.1.3), encoded by PCCB and PCCA. PMID 2740237, 6765947.
- methylmalonyl-CoA → (R)-methylmalonyl-CoA in the mitochondria. HMR_3213 (EC 5.1.99.1), encoded by MCEE. PMID 11481338, 2862845, 3071715, 13934211, 11481338.
- (R)-methylmalonyl-CoA → succinyl-CoA in the mitochondria. HMR_3215 (EC 5.4.99.2), encoded by MMUT. PMID 2453061, 6124211, 9285782.
- H+ + methylmalonyl-CoA → CO2 + propanoyl-CoA in the mitochondria. HMR_8787 (EC 4.1.1.9), encoded by MLYCD.
- propanoyl-CoA + ubiquinone → acrylyl-CoA + ubiquinol in the mitochondria. HMR_3211 (EC 1.3.8.7), encoded by ACADM. PMID 10502673, 3597357, 4062874.
- AMP + H+ + propanoyl-CoA ⇌ CoA + propinol adenylate in the mitochondria. HMR_3796 (EC 6.2.1.1, 6.2.1.17), encoded by ACSS3 or ACSS2 or ACSS1. PMID 10843999, 1924964, 2009071, 2884217, 7341659.
- H2O + methylmalonyl-CoA ⇌ CoA + H+ + methylmalonate in the mitochondria. (S)-Methylmalonyl Coenzyme A Hydrolase (EC 3.1.2.17), no gene assigned. PMID 3071714, 6885824.
- CoA + H+ + methylmalonate → (R)-methylmalonyl-CoA + H2O in the mitochondria. HMR_3763 (EC 3.1.2.17, 1.2.1.18), encoded by ALDH6A1. PMID 3071714, 6885824.
- 3-methylcrotonyl-CoA + ATP + HCO3- → 3-methylglutaconyl-CoA + ADP + H+ + Pi in the mitochondria. HMR_3773 (EC 6.4.1.4), encoded by MCCC1 and MCCC2. PMID 11401427.
- 3-methylglutaconyl-CoA + H2O ⇌ HMG-CoA in the mitochondria. HMR_3775 (EC 4.2.1.18), encoded by AUH. PMID 3071703.
- 3-methylglutaconyl-CoA + H2O → CoA + H+ + 3-Methyl-Glutaconate in the mitochondria. Formation of 3-Methyl-Glutaconate, no gene assigned. PMID 7603789.
- 2-methylbutyryl-CoA + ubiquinone ⇌ tiglyl-CoA + ubiquinol in the mitochondria. HMR_3783 (EC 1.3.8.1, 1.3.99.12), encoded by ACADS or ACADSB. PMID 6401712.
- H2O + tiglyl-CoA → (S)-3-hydroxy-2-methylbutyryl-CoA in the mitochondria. HMR_3785 (EC 4.2.1.17), encoded by HADHA and EHHADH and ECHS1. PMID 10671535, 12467702.
- (S)-3-hydroxy-2-methylbutyryl-CoA + NAD+ ⇌ 2-methylacetoacetyl-CoA + H+ + NADH in the mitochondria. HMR_3823 (EC 1.1.1.178, 1.1.1.35), encoded by HSD17B10 or HADH. PMID 10329704, 7639524, 8687463.
- 2-methylacetoacetyl-CoA + CoA → acetyl-CoA + propanoyl-CoA in the mitochondria. HMR_3206 (EC 2.3.1.16), encoded by HADHA and HADHB and ACAA2. PMID 10064897, 1121274, 15043762, 2575092, 6378901, 7958339.
- acetyl-CoA + isoleucine → CoA + H+ + Acetyl Isoleucine (Chemspider Id: 9964364) in the mitochondria. Acetylation of Isoleucine, no gene assigned. PMID 24816252.
- acetyl-CoA + leucine → CoA + H+ + N-Acetylleucine in the mitochondria. Acetylation of Leucine, no gene assigned. PMID 24816252.
- (S)-3-hydroxy-2-methylbutyryl-CoA + H2O → CoA + H+ + 2-Methyl-3-Hydroxy-Butyrate in the mitochondria. Formation of 2-Methyl-3-Hydroxy-Butyrate, no gene assigned. PMID 10755375, 1861461, 8487503.
- 3-methylcrotonyl-CoA + ubiquinol ⇌ isovaleryl-CoA + ubiquinone in the mitochondria. HMR_3769 (EC 1.3.8.4), encoded by IVD. PMID 3597357, 9214289.
- 2-methyl-3-oxopropanoate + H2O + O2 → H+ + H2O2 + methylmalonate in the cytosol. HMR_3790 (EC 1.2.3.1), encoded by AOX1. PMID 11569919, 16143537.
- H2O + (S)-3-Hydroxyisobutyryl Coenzyme A → 3-hydroxyisobutyrate + CoA + H+ in the mitochondria. 3-Hydroxyisobutyryl Coenzyme A Hydrolase, Mitochondrial (EC 3.1.2.4), no gene assigned. PMID 8824301.
- 3-hydroxyisobutyrate + NAD+ → 2-methyl-3-oxopropanoate + H+ + NADH in the mitochondria. HMR_3757 (EC 1.1.1.31, 1.1.1.35), encoded by HSD17B10 or HIBADH or HADH. PMID 10329704, 10989433, 16466957, 16794601, 6773478, 8313870, 8687463.
- 2-methyl-3-oxopropanoate + CoA + NAD+ → (R)-methylmalonyl-CoA + H+ + NADH in the mitochondria. HMR_3761 (EC 1.2.1.18), encoded by ALDH6A1. PMID 10989432, 2768248.
- 2-methyl-3-oxopropanoate + CoA + NAD+ → CO2 + NADH + propanoyl-CoA in the mitochondria. HMR_3795 (EC 1.2.1.27), encoded by ALDH6A1. PMID 10989432, 1527093, 2768248, 8120000.
- 2-methyl-3-oxopropanoate + glutamate ⇌ AKG + L-3-amino-isobutanoate in the mitochondria. HMR_8088 (EC 2.6.1.22), encoded by ABAT.
- AKG + valine → 3-methyl-2-oxobutyrate + glutamate in the mitochondria. HMR_3744 (EC 2.6.1.42), encoded by BCAT2. PMID 12234469, 12504794, 8938168, 9681479, 974100.
- 3-methyl-2-oxobutyrate + CoA + NAD+ → CO2 + isobutyryl-CoA + NADH in the mitochondria. HMR_3748 (EC 1.2.1.25), encoded by BCKDHB and TMEM91 and BCKDHA.
- CoA + S-(2-methylpropanoyl)-dihydrolipoamide ⇌ dihydrolipoamide + isobutyryl-CoA in the mitochondria. HMR_6417 (EC 2.3.1.168), encoded by DBT. PMID 9665099, 2699399, 9665099, 2699399.
- isobutyryl-CoA + ubiquinone → methacrylyl-CoA + ubiquinol in the mitochondria. HMR_3751 (EC 1.3.8.1, 1.3.99.12), encoded by ACADS or ACADSB. PMID 12855692, 6401712, 6874697, 3597357.
- H2O + methacrylyl-CoA → 3-hydroxyisobutyryl-CoA in the mitochondria. HMR_3753 (EC 4.2.1.17), encoded by HADHA and EHHADH and ECHS1. PMID 10671535, 12467702.
- 3-hydroxyisobutyryl-CoA + H2O → 3-hydroxyisobutyrate + CoA + H+ in the mitochondria. HMR_3755 (EC 3.1.2.4), encoded by HIBCH. PMID 11580916, 8188708.
- 3-methyl-2-oxobutyrate + H+ + lipoamide → CO2 + S-(2-methylpropanoyl)-dihydrolipoamide in the mitochondria. HMR_6416 (EC 1.2.4.4), encoded by BCKDHB and TMEM91 and BCKDHA. PMID 11839747, 12387880, 15576032.
- 2-methyl-3-oxopropanoate + glutamate ⇌ AKG + D-3-amino-isobutanoate in the mitochondria. HMR_3792 (EC 2.6.1.22, 2.6.1.40), encoded by AGXT2 or ABAT. PMID 5773299.
- AKG + isoleucine → 2-oxo-3-methylvalerate + glutamate in the mitochondria. HMR_3778 (EC 2.6.1.42), encoded by BCAT2. PMID 12234469, 12504794, 8938168, 9681479, 974100.
- 2-oxo-3-methylvalerate + H+ + lipoamide → CO2 + S-(2-methylbutanoyl)-dihydrolipoamide in the mitochondria. HMR_6419 (EC 1.2.4.4), encoded by BCKDHB and TMEM91 and BCKDHA. PMID 11839747, 12387880, 15576032.
- CoA + S-(2-methylbutanoyl)-dihydrolipoamide → 2-methylbutyryl-CoA + dihydrolipoamide in the mitochondria. HMR_6420 (EC 2.3.1.168), encoded by DBT. PMID 1943690.
- 2-oxo-3-methylvalerate + CoA + NAD+ → 2-methylbutyryl-CoA + CO2 + NADH in the mitochondria. HMR_3780 (EC 1.2.1.25), encoded by BCKDHB and TMEM91 and BCKDHA.
- AKG + leucine → 4-methyl-2-oxopentanoate + glutamate in the mitochondria. HMR_3765 (EC 2.6.1.42, 2.6.1.6), encoded by BCAT2. PMID 12234469, 12504794, 8938168, 9681479, 974100.
- 4-methyl-2-oxopentanoate + H+ + lipoamide → CO2 + S-(3-methylbutanoyl)-dihydrolipoamide in the mitochondria. HMR_6421 (EC 1.2.4.4), encoded by BCKDHB and TMEM91 and BCKDHA. PMID 11839747, 12387880, 15576032.
- CoA + S-(3-methylbutanoyl)-dihydrolipoamide → dihydrolipoamide + isovaleryl-CoA in the mitochondria. HMR_6422 (EC 2.3.1.168), encoded by DBT. PMID 1943690.
- 4-methyl-2-oxopentanoate + CoA + NAD+ → CO2 + isovaleryl-CoA + NADH in the mitochondria. HMR_3767 (EC 1.2.1.25), encoded by BCKDHB and TMEM91 and BCKDHA.
- 2-methyl-3-oxopropanoate + H2O + NAD+ → 2 H+ + methylmalonate + NADH in the mitochondria. HMR_3759 (EC 1.2.1.3, 1.2.3.1), encoded by ALDH3A2 or ALDH2 or ALDH1B1 or AOX1 or ALDH9A1 or ALDH7A1. PMID 10947204, 10989432, 1527093, 16683190, 8120000, 8155713, 8634152, 9787093.
- H+ + methylmalonyl-CoA → CO2 + propanoyl-CoA in the cytosol. Methylmalonyl Coenzyme A Decarboxylase (EC 4.1.1.9), encoded by MLYCD. PMID 12123667, 12955715.
- H+ + methylmalonyl-CoA → CO2 + propanoyl-CoA in the peroxisome. Methylmalonyl Coenzyme A Decarboxylase, Peroxisomal (EC 4.1.1.9), encoded by MLYCD. PMID 12123667, 12955715.
- glycine + phenylacetyl-CoA → CoA + H+ + Phenylacetylglycine_phacgly in the cytosol. Glycine N-Acyltransferase, Phenylacetate (EC 2.3.1.13), no gene assigned.
- H2O + HMG-CoA → CoA + H+ + 3-Hydroxy-3-Methyl-Glutarate in the cytosol. Formation of 3-Hydroxy-3-Methyl-Glutarate, no gene assigned. PMID 11755680, 20470824.
- H+ + NADPH + 3-Methyl-Glutaconate → NADP+ + 3-Methyl-Glutarate in the cytosol. Formation of 3-Methyl-Glutarate, no gene assigned. PMID 20882351, 21050883.
- H2O + 3-Hydroxyisovaleryl Coenzyme A → CoA + H+ + 3-Hydroxyisovaleric Acid in the mitochondria. Formation of 3-Hydroxy-Isovalerate, no gene assigned. PMID 4684367, 7116632.